One subsystem of output_orthofinder_from_IAI1 (PaulineGHG/aucomana), a genome-scale metabolic model of an organism or community that the file does not name: 5 reactions and 7 genes.

1. 3-dehydroquinate dehydratase
   3-dehydroquinate <=> 3-dehydroshikimate + H2O  (cytosol)
   Genes: CP000802_1_1768

2. quinate/shikimate 5-dehydrogenase, NAD(P)-binding
   H+ + 3-dehydroshikimate + NADPH => shikimate + NADP+  (cytosol)
   Genes: (CP000802_1_1767) or (CP000802_1_3477)

3. shikimate kinase I
   shikimate + ATP => H+ + shikimate 3-phosphate + ADP  (cytosol)
   Genes: (CP000802_1_3588) or (CP000802_1_0455)

4. 5-enolpyruvylshikimate-3-phosphate synthetase
   shikimate 3-phosphate + phosphoenolpyruvate <=> 5-enolpyruvoyl-shikimate 3-phosphate + phosphate  (cytosol)
   Genes: CP000802_1_1011

5. chorismate synthase
   5-enolpyruvoyl-shikimate 3-phosphate => chorismate + phosphate  (cytosol)
   Genes: CP000802_1_2470

Subsystem: chorismate biosynthesis from 3-dehydroquinate